modelSCE_Amylase (edkerk/pcSecYeastSpecies): Transport (part 16 of 43)
Organism: Saccharomyces cerevisiae S288C
9745 reactions and 290 genes.
The model file names no subsystems; reactions are grouped by the subsystem or pathway that their identifiers have in BiGG, VMH, KEGG or MetaCyc, so a group may be only a fragment of its pathway.

- YBR183W_mature_COPI_G1 [cytoplasm] → YBR183W_mature [endoplasmic reticulum]. YBR183W mature GLER COPI uncoating and fission Rer1p Ret2p Cop1p Sec27p Sec21p Bet1p, no gene assigned.
- YBR183W_mature [endoplasmic reticulum] → YBR183W_folding [endoplasmic reticulum membrane]. YBR183W_mature_GLER3_final demand, no gene assigned.
- YBR183W_folding [endoplasmic reticulum membrane] → r_0919_complex [cytoplasm]. r_0919_complex_formation, no gene assigned.
- YBR192W_peptide [cytoplasm] → YBR192W_peptide [mitochondrion]. Importing YBR192W into m, no gene assigned.
- YBR192W_subunit [mitochondrion] → YBR192W_subunit [cytoplasm]. export YBR192W subunit from m, no gene assigned.
- H2O [cytoplasm] + YBR199W_translocate_3 [cytoplasm] → YBR199W [endoplasmic reticulum] + YBR199W_sp [endoplasmic reticulum]. YBR199W Signal peptidase, no gene assigned.
- YBR199W_sp [endoplasmic reticulum] → YBR199W_sp [cytoplasm]. YBR199W_export sp to cytosol, no gene assigned.
- 8 Ubiquitin_for_Transfer [cytoplasm] + YBR199W_misf_G5 [endoplasmic reticulum] → 8 Ubiquitin [cytoplasm] + YBR199W_misf_G6 [cytoplasm]. YBR199W_Survaliancecplx formation of misfoled protein_Yos9p_Hrd1p_Hrd3p, no gene assigned.
- YBR199W_COP_coated [endoplasmic reticulum] → YBR199W_COP_coated [cytoplasm]. YBR199W_COPII_common_ERGLA_Sec12p_Sar1p_Sec23p_Sec24p_Erv29p COPII formation, no gene assigned.
- H2O [cytoplasm] + GTP [cytoplasm] + YBR199W_COP_coated [cytoplasm] → H+ [cytoplasm] + phosphate [cytoplasm] + GDP [cytoplasm] + YBR199W [Golgi]. YBR199W_COPII_common_ERGLA_Ypt1p_Uso1p_bug1p_Bet3p_Bet5p_Trs20p_Trs23p_Trs31p_Trs33p COPII fusion, no gene assigned.
- 4 H2O [cytoplasm] + 4 GTP [cytoplasm] + YBR199W_mature [Golgi] → 4 H+ [cytoplasm] + 4 phosphate [cytoplasm] + 4 GDP [cytoplasm] + YBR199W_mature_CPY_G1 [vacuole]. YBR199W mature CPYI Gga1p Gga2p Arf1p Apl4p Apl2p Apm1p Aps1p Chc1p Clc1p Pep12p Vps45p Vps5p Swa2p, no gene assigned.
- H2O [cytoplasm] + ATP [cytoplasm] + YBR199W_mature_CPY_G1 [vacuole] → H+ [cytoplasm] + phosphate [cytoplasm] + ADP [cytoplasm] + YBR199W_folding [vacuole]. YBR199W mature CPYII Vps4p Vps27p Apl6p Aps3p Apm3p Apl5p Vam3p, no gene assigned.
- YBR199W_folding [vacuole] → r_0192_1_complex [cytoplasm]. r_0192_1_complex_formation, no gene assigned.
- YBR204C_peptide [cytoplasm] → YBR204C_peptide [lipid particle]. Importing YBR204C into lp, no gene assigned.
- YBR204C_subunit [lipid particle] → YBR204C_subunit [cytoplasm]. export YBR204C subunit from lp, no gene assigned.
- YBR221C_peptide [cytoplasm] → YBR221C_peptide [mitochondrion]. Importing YBR221C into m, no gene assigned.
- YBR221C_subunit [mitochondrion] → YBR221C_subunit [cytoplasm]. export YBR221C subunit from m, no gene assigned.
- H2O [cytoplasm] + YBR229C_translocate_3 [cytoplasm] → YBR229C [endoplasmic reticulum] + YBR229C_sp [endoplasmic reticulum]. YBR229C Signal peptidase, no gene assigned.
- YBR229C_sp [endoplasmic reticulum] → YBR229C_sp [cytoplasm]. YBR229C_export sp to cytosol, no gene assigned.
- 8 Ubiquitin_for_Transfer [cytoplasm] + YBR229C_M9_misf_G5 [endoplasmic reticulum] → 8 Ubiquitin [cytoplasm] + YBR229C_M9_misf_G6 [cytoplasm]. YBR229C_M9_Survaliancecplx formation of misfoled protein_Yos9p_Hrd1p_Hrd3p, no gene assigned.
- YBR229C_M9_misf_G6 [cytoplasm] → 22 N-acetyl-alpha-D-glucosamine 1-phosphate [cytoplasm] + 77 D-mannose [endoplasmic reticulum] + YBR229C_misfolding [cytoplasm]. YBR229C M9 ERAD sec Dsk2p Rad23p Png1p Uba1p complex, no gene assigned.
- YBR229C_M8_COP_coated [endoplasmic reticulum] → YBR229C_M8_COP_coated [cytoplasm]. YBR229C_M8_COPII_common_ERGLA_Sec12p_Sar1p_Sec23p_Sec24p_Erv29p COPII formation, no gene assigned.
- H2O [cytoplasm] + GTP [cytoplasm] + YBR229C_M8_COP_coated [cytoplasm] → H+ [cytoplasm] + phosphate [cytoplasm] + GDP [cytoplasm] + YBR229C_M8 [Golgi]. YBR229C_M8_COPII_common_ERGLA_Ypt1p_Uso1p_bug1p_Bet3p_Bet5p_Trs20p_Trs23p_Trs31p_Trs33p COPII fusion, no gene assigned.
- 2 H2O [cytoplasm] + 2 GTP [cytoplasm] + YBR229C_M8_GNG_G4_mature [Golgi] → 2 H+ [cytoplasm] + 2 phosphate [cytoplasm] + 2 GDP [cytoplasm] + YBR229C_M8_GNG_G4_mature_COPI_G1 [cytoplasm]. YBR229C M8 GNG G4 mature GLER COPI formation Arf1p Gea1p Gea2p Rer1p Erd2p Cop1p Sec26p Sec27p Sec21p Ret2p Sec28p Ret3p, no gene assigned.
- YBR229C_M8_GNG_G4_mature_COPI_G1 [cytoplasm] → YBR229C_mature [endoplasmic reticulum]. YBR229C M8 GNG G4 mature GLER COPI uncoating and fission Rer1p Ret2p Cop1p Sec27p Sec21p Bet1p, no gene assigned.
- 28 H2O [cytoplasm] + 28 ATP [cytoplasm] + YBR235W_translocate_3 [cytoplasm] → 28 H+ [cytoplasm] + 28 phosphate [cytoplasm] + 28 ADP [cytoplasm] + YBR235W [endoplasmic reticulum]. YBR235W_Post_translation_PSTA_sec_BIP_NEFS_complex, no gene assigned.
- 8 Ubiquitin_for_Transfer [cytoplasm] + YBR235W_misf_G5 [endoplasmic reticulum] → 8 Ubiquitin [cytoplasm] + YBR235W_misf_G6 [cytoplasm]. YBR235W_Survaliancecplx formation of misfoled protein_Yos9p_Hrd1p_Hrd3p, no gene assigned.
- YBR235W_COP_coated [endoplasmic reticulum] → YBR235W_COP_coated [cytoplasm]. YBR235W_COPII_common_ERGLA_Sec12p_Sar1p_Sec23p_Sec24p_Erv29p COPII formation, no gene assigned.
- H2O [cytoplasm] + GTP [cytoplasm] + YBR235W_COP_coated [cytoplasm] → H+ [cytoplasm] + phosphate [cytoplasm] + GDP [cytoplasm] + YBR235W [Golgi]. YBR235W_COPII_common_ERGLA_Ypt1p_Uso1p_bug1p_Bet3p_Bet5p_Trs20p_Trs23p_Trs31p_Trs33p COPII fusion, no gene assigned.
- 4 H2O [cytoplasm] + 4 GTP [cytoplasm] + YBR235W_mature [Golgi] → 4 H+ [cytoplasm] + 4 phosphate [cytoplasm] + 4 GDP [cytoplasm] + YBR235W_mature_CPY_G1 [vacuole]. YBR235W mature CPYI Gga1p Gga2p Arf1p Apl4p Apl2p Apm1p Aps1p Chc1p Clc1p Pep12p Vps45p Vps5p Swa2p, no gene assigned.
- H2O [cytoplasm] + ATP [cytoplasm] + YBR235W_mature_CPY_G1 [vacuole] → H+ [cytoplasm] + phosphate [cytoplasm] + ADP [cytoplasm] + YBR235W_folding [vacuole]. YBR235W mature CPYII Vps4p Vps27p Apl6p Aps3p Apm3p Apl5p Vam3p, no gene assigned.
- YBR235W_folding [vacuole] → r_4167_fwd_complex [cytoplasm]. r_4167_fwd_complex_formation, no gene assigned.
- YBR235W_folding [vacuole] → r_4167_rvs_complex [cytoplasm]. r_4167_rvs_complex_formation, no gene assigned.
- H2O [cytoplasm] + YBR241C_translocate_3 [cytoplasm] → YBR241C [endoplasmic reticulum] + YBR241C_sp [endoplasmic reticulum]. YBR241C Signal peptidase, no gene assigned.
- YBR241C_sp [endoplasmic reticulum] → YBR241C_sp [cytoplasm]. YBR241C_export sp to cytosol, no gene assigned.
- 8 Ubiquitin_for_Transfer [cytoplasm] + YBR241C_M9_misf_G5 [endoplasmic reticulum] → 8 Ubiquitin [cytoplasm] + YBR241C_M9_misf_G6 [cytoplasm]. YBR241C_M9_Survaliancecplx formation of misfoled protein_Yos9p_Hrd1p_Hrd3p, no gene assigned.
- YBR241C_M9_misf_G6 [cytoplasm] → 2 N-acetyl-alpha-D-glucosamine 1-phosphate [cytoplasm] + 7 D-mannose [endoplasmic reticulum] + YBR241C_misfolding [cytoplasm]. YBR241C M9 ERAD sec Dsk2p Rad23p Png1p Uba1p complex, no gene assigned.
- YBR241C_M8_COP_coated [endoplasmic reticulum] → YBR241C_M8_COP_coated [cytoplasm]. YBR241C_M8_COPII_common_ERGLA_Sec12p_Sar1p_Sec23p_Sec24p_Erv29p COPII formation, no gene assigned.
- H2O [cytoplasm] + GTP [cytoplasm] + YBR241C_M8_COP_coated [cytoplasm] → H+ [cytoplasm] + phosphate [cytoplasm] + GDP [cytoplasm] + YBR241C_M8 [Golgi]. YBR241C_M8_COPII_common_ERGLA_Ypt1p_Uso1p_bug1p_Bet3p_Bet5p_Trs20p_Trs23p_Trs31p_Trs33p COPII fusion, no gene assigned.
- 4 H2O [cytoplasm] + 4 GTP [cytoplasm] + YBR241C_M8_GNG_G4_mature [Golgi] → 4 H+ [cytoplasm] + 4 phosphate [cytoplasm] + 4 GDP [cytoplasm] + YBR241C_folding [vacuolar membrane]. YBR241C_M8_GNG_G4_mature_Direct vacuol transit pathway_Apl6p_Aps3p_Apm3p_Apl5p_Vam3p_Clc1p_Chc1p_Arf1p_Swa2p_Vps1p, no gene assigned.
- YBR241C_folding [vacuolar membrane] → r_1805_1_fwd_complex [cytoplasm]. r_1805_1_fwd_complex_formation, no gene assigned.
- YBR241C_folding [vacuolar membrane] → r_1805_1_rvs_complex [cytoplasm]. r_1805_1_rvs_complex_formation, no gene assigned.
- YBR241C_folding [vacuolar membrane] → r_4168_1_fwd_complex [cytoplasm]. r_4168_1_fwd_complex_formation, no gene assigned.
- YBR241C_folding [vacuolar membrane] → r_4168_1_rvs_complex [cytoplasm]. r_4168_1_rvs_complex_formation, no gene assigned.
- YBR241C_folding [vacuolar membrane] → r_4169_1_fwd_complex [cytoplasm]. r_4169_1_fwd_complex_formation, no gene assigned.
- YBR241C_folding [vacuolar membrane] → r_4169_1_rvs_complex [cytoplasm]. r_4169_1_rvs_complex_formation, no gene assigned.
- H2O [cytoplasm] + YBR243C_translocate_3 [cytoplasm] → YBR243C [endoplasmic reticulum] + YBR243C_sp [endoplasmic reticulum]. YBR243C Signal peptidase, no gene assigned.
- YBR243C_sp [endoplasmic reticulum] → YBR243C_sp [cytoplasm]. YBR243C_export sp to cytosol, no gene assigned.
- 8 Ubiquitin_for_Transfer [cytoplasm] + YBR243C_misf_G5 [endoplasmic reticulum] → 8 Ubiquitin [cytoplasm] + YBR243C_misf_G6 [cytoplasm]. YBR243C_ERADM_sec_Sbh1p_Sss1p_Ssh1p_Cdc48p_Ubx2p_Ufd1p_Npl4p_complex, no gene assigned.
- YBR243C_COP_coated [endoplasmic reticulum] → YBR243C_COP_coated [cytoplasm]. YBR243C_COPII_common_ERGLA_Sec12p_Sar1p_Sec23p_Sec24p_Erv29p COPII formation, no gene assigned.
- H2O [cytoplasm] + GTP [cytoplasm] + YBR243C_COP_coated [cytoplasm] → H+ [cytoplasm] + phosphate [cytoplasm] + GDP [cytoplasm] + YBR243C [Golgi]. YBR243C_COPII_common_ERGLA_Ypt1p_Uso1p_bug1p_Bet3p_Bet5p_Trs20p_Trs23p_Trs31p_Trs33p COPII fusion, no gene assigned.
- 2 H2O [cytoplasm] + 2 GTP [cytoplasm] + YBR243C_mature [Golgi] → 2 H+ [cytoplasm] + 2 phosphate [cytoplasm] + 2 GDP [cytoplasm] + YBR243C_mature_COPI_G1 [cytoplasm]. YBR243C mature GLER COPI formation Arf1p Gea1p Gea2p Rer1p Erd2p Cop1p Sec26p Sec27p Sec21p Ret2p Sec28p Ret3p, no gene assigned.
- YBR243C_mature_COPI_G1 [cytoplasm] → YBR243C_mature [endoplasmic reticulum]. YBR243C mature GLER COPI uncoating and fission Rer1p Ret2p Cop1p Sec27p Sec21p Bet1p, no gene assigned.
- YBR243C_mature [endoplasmic reticulum] → YBR243C_folding [endoplasmic reticulum membrane]. YBR243C_mature_GLER3_final demand, no gene assigned.
- YBR243C_folding [endoplasmic reticulum membrane] → r_4170_fwd_complex [cytoplasm]. r_4170_fwd_complex_formation, no gene assigned.
- YBR243C_folding [endoplasmic reticulum membrane] → r_4170_rvs_complex [cytoplasm]. r_4170_rvs_complex_formation, no gene assigned.
- YBR243C_folding [endoplasmic reticulum membrane] → r_4673_complex [cytoplasm]. r_4673_complex_formation, no gene assigned.
- YBR244W_peptide [cytoplasm] → YBR244W_peptide [nucleus]. Importing YBR244W into n, no gene assigned.
- YBR244W_subunit [nucleus] → YBR244W_subunit [cytoplasm]. export YBR244W subunit from n, no gene assigned.
- YBR249C_peptide [cytoplasm] → YBR249C_peptide [nucleus]. Importing YBR249C into n, no gene assigned.
- YBR249C_subunit [nucleus] → YBR249C_subunit [cytoplasm]. export YBR249C subunit from n, no gene assigned.
- YBR252W_peptide [cytoplasm] → YBR252W_peptide [nucleus]. Importing YBR252W into n, no gene assigned.
- YBR252W_subunit [nucleus] → YBR252W_subunit [cytoplasm]. export YBR252W subunit from n, no gene assigned.
- YBR263W_peptide [cytoplasm] → YBR263W_peptide [mitochondrion]. Importing YBR263W into m, no gene assigned.
- YBR263W_subunit [mitochondrion] → YBR263W_subunit [cytoplasm]. export YBR263W subunit from m, no gene assigned.
- 8 H2O [cytoplasm] + 8 ATP [cytoplasm] + YBR265W_translocate_3 [cytoplasm] → 8 H+ [cytoplasm] + 8 phosphate [cytoplasm] + 8 ADP [cytoplasm] + YBR265W [endoplasmic reticulum]. YBR265W_Post_translation_PSTA_sec_BIP_NEFS_complex, no gene assigned.
- 8 Ubiquitin_for_Transfer [cytoplasm] + YBR265W_misf_G5 [endoplasmic reticulum] → 8 Ubiquitin [cytoplasm] + YBR265W_misf_G6 [cytoplasm]. YBR265W_ERADM_sec_Sbh1p_Sss1p_Ssh1p_Cdc48p_Ubx2p_Ufd1p_Npl4p_complex, no gene assigned.
- YBR265W_COP_coated [endoplasmic reticulum] → YBR265W_COP_coated [cytoplasm]. YBR265W_COPII_common_ERGLA_Sec12p_Sar1p_Sec23p_Sec24p_Erv29p COPII formation, no gene assigned.
- H2O [cytoplasm] + GTP [cytoplasm] + YBR265W_COP_coated [cytoplasm] → H+ [cytoplasm] + phosphate [cytoplasm] + GDP [cytoplasm] + YBR265W [Golgi]. YBR265W_COPII_common_ERGLA_Ypt1p_Uso1p_bug1p_Bet3p_Bet5p_Trs20p_Trs23p_Trs31p_Trs33p COPII fusion, no gene assigned.
- 2 H2O [cytoplasm] + 2 GTP [cytoplasm] + YBR265W_mature [Golgi] → 2 H+ [cytoplasm] + 2 phosphate [cytoplasm] + 2 GDP [cytoplasm] + YBR265W_mature_COPI_G1 [cytoplasm]. YBR265W mature GLER COPI formation Arf1p Gea1p Gea2p Rer1p Erd2p Cop1p Sec26p Sec27p Sec21p Ret2p Sec28p Ret3p, no gene assigned.
- YBR265W_mature_COPI_G1 [cytoplasm] → YBR265W_mature [endoplasmic reticulum]. YBR265W mature GLER COPI uncoating and fission Rer1p Ret2p Cop1p Sec27p Sec21p Bet1p, no gene assigned.
- YBR265W_mature [endoplasmic reticulum] → YBR265W_folding [endoplasmic reticulum membrane]. YBR265W_mature_GLER3_final demand, no gene assigned.
- YBR265W_folding [endoplasmic reticulum membrane] → r_0041_complex [cytoplasm]. r_0041_complex_formation, no gene assigned.
- YBR291C_peptide [cytoplasm] → YBR291C_peptide [mitochondrion]. Importing YBR291C into m, no gene assigned.
- YBR291C_subunit [mitochondrion] → YBR291C_subunit [cytoplasm]. export YBR291C subunit from m, no gene assigned.
- H2O [cytoplasm] + YBR293W_translocate_3 [cytoplasm] → YBR293W [endoplasmic reticulum] + YBR293W_sp [endoplasmic reticulum]. YBR293W Signal peptidase, no gene assigned.
- YBR293W_sp [endoplasmic reticulum] → YBR293W_sp [cytoplasm]. YBR293W_export sp to cytosol, no gene assigned.
- 8 Ubiquitin_for_Transfer [cytoplasm] + YBR293W_M9_misf_G5 [endoplasmic reticulum] → 8 Ubiquitin [cytoplasm] + YBR293W_M9_misf_G6 [cytoplasm]. YBR293W_M9_Survaliancecplx formation of misfoled protein_Yos9p_Hrd1p_Hrd3p, no gene assigned.
- YBR293W_M9_misf_G6 [cytoplasm] → 2 N-acetyl-alpha-D-glucosamine 1-phosphate [cytoplasm] + 7 D-mannose [endoplasmic reticulum] + YBR293W_misfolding [cytoplasm]. YBR293W M9 ERAD sec Dsk2p Rad23p Png1p Uba1p complex, no gene assigned.
- YBR293W_M8_COP_coated [endoplasmic reticulum] → YBR293W_M8_COP_coated [cytoplasm]. YBR293W_M8_COPII_common_ERGLA_Sec12p_Sar1p_Sec23p_Sec24p_Erv29p COPII formation, no gene assigned.
- H2O [cytoplasm] + GTP [cytoplasm] + YBR293W_M8_COP_coated [cytoplasm] → H+ [cytoplasm] + phosphate [cytoplasm] + GDP [cytoplasm] + YBR293W_M8 [Golgi]. YBR293W_M8_COPII_common_ERGLA_Ypt1p_Uso1p_bug1p_Bet3p_Bet5p_Trs20p_Trs23p_Trs31p_Trs33p COPII fusion, no gene assigned.
- 4 H2O [cytoplasm] + 4 GTP [cytoplasm] + YBR293W_M8_GNG_G4_mature [Golgi] → 4 H+ [cytoplasm] + 4 phosphate [cytoplasm] + 4 GDP [cytoplasm] + YBR293W_folding [vacuolar membrane]. YBR293W_M8_GNG_G4_mature_Direct vacuol transit pathway_Apl6p_Aps3p_Apm3p_Apl5p_Vam3p_Clc1p_Chc1p_Arf1p_Swa2p_Vps1p, no gene assigned.
- YBR293W_folding [vacuolar membrane] → r_1185_2_complex [cytoplasm]. r_1185_2_complex_formation, no gene assigned.
- YBR293W_folding [vacuolar membrane] → r_1200_2_complex [cytoplasm]. r_1200_2_complex_formation, no gene assigned.
- YBR293W_folding [vacuolar membrane] → r_1212_2_complex [cytoplasm]. r_1212_2_complex_formation, no gene assigned.
- YBR293W_folding [vacuolar membrane] → r_1221_1_complex [cytoplasm]. r_1221_1_complex_formation, no gene assigned.
- 22 H2O [cytoplasm] + 22 ATP [cytoplasm] + YBR294W_translocate_3 [cytoplasm] → 22 H+ [cytoplasm] + 22 phosphate [cytoplasm] + 22 ADP [cytoplasm] + YBR294W [endoplasmic reticulum]. YBR294W_Post_translation_PSTA_sec_BIP_NEFS_complex, no gene assigned.
- 8 Ubiquitin_for_Transfer [cytoplasm] + YBR294W_M9_misf_G5 [endoplasmic reticulum] → 8 Ubiquitin [cytoplasm] + YBR294W_M9_misf_G6 [cytoplasm]. YBR294W_M9_Survaliancecplx formation of misfoled protein_Yos9p_Hrd1p_Hrd3p, no gene assigned.
- YBR294W_M9_misf_G6 [cytoplasm] → 14 N-acetyl-alpha-D-glucosamine 1-phosphate [cytoplasm] + 49 D-mannose [endoplasmic reticulum] + YBR294W_misfolding [cytoplasm]. YBR294W M9 ERAD sec Dsk2p Rad23p Png1p Uba1p complex, no gene assigned.
- YBR294W_M8_COP_coated [endoplasmic reticulum] → YBR294W_M8_COP_coated [cytoplasm]. YBR294W_M8_COPII_common_ERGLA_Sec12p_Sar1p_Sec23p_Sec24p_Erv29p COPII formation, no gene assigned.
- H2O [cytoplasm] + GTP [cytoplasm] + YBR294W_M8_COP_coated [cytoplasm] → H+ [cytoplasm] + phosphate [cytoplasm] + GDP [cytoplasm] + YBR294W_M8 [Golgi]. YBR294W_M8_COPII_common_ERGLA_Ypt1p_Uso1p_bug1p_Bet3p_Bet5p_Trs20p_Trs23p_Trs31p_Trs33p COPII fusion, no gene assigned.
- H2O [cytoplasm] + GTP [cytoplasm] + YBR294W_M8_GNG_G4_mature [Golgi] → H+ [cytoplasm] + phosphate [cytoplasm] + GDP [cytoplasm] + YBR294W_folding [cell envelope]. YBR294W M8 GNG G4 mature LDSV Arf1p Sec3p Sec5p Sec6p Sec8p Sec10p Sec15p Exo70p Exo84p Sec4p Chc1p Clc1p, no gene assigned.
- YBR294W_folding [cell envelope] → r_1266_1_complex [cytoplasm]. r_1266_1_complex_formation, no gene assigned.
- 30 H2O [cytoplasm] + 30 ATP [cytoplasm] + YBR295W_translocate_3 [cytoplasm] → 30 H+ [cytoplasm] + 30 phosphate [cytoplasm] + 30 ADP [cytoplasm] + YBR295W [endoplasmic reticulum]. YBR295W_Post_translation_PSTA_sec_BIP_NEFS_complex, no gene assigned.
- 8 Ubiquitin_for_Transfer [cytoplasm] + YBR295W_misf_G5 [endoplasmic reticulum] → 8 Ubiquitin [cytoplasm] + YBR295W_misf_G6 [cytoplasm]. YBR295W_Survaliancecplx formation of misfoled protein_Yos9p_Hrd1p_Hrd3p, no gene assigned.
- YBR295W_COP_coated [endoplasmic reticulum] → YBR295W_COP_coated [cytoplasm]. YBR295W_COPII_common_ERGLA_Sec12p_Sar1p_Sec23p_Sec24p_Erv29p COPII formation, no gene assigned.
- H2O [cytoplasm] + GTP [cytoplasm] + YBR295W_COP_coated [cytoplasm] → H+ [cytoplasm] + phosphate [cytoplasm] + GDP [cytoplasm] + YBR295W [Golgi]. YBR295W_COPII_common_ERGLA_Ypt1p_Uso1p_bug1p_Bet3p_Bet5p_Trs20p_Trs23p_Trs31p_Trs33p COPII fusion, no gene assigned.
- H2O [cytoplasm] + GTP [cytoplasm] + YBR295W_mature [Golgi] → H+ [cytoplasm] + phosphate [cytoplasm] + GDP [cytoplasm] + YBR295W_folding [cell envelope]. YBR295W mature LDSV Arf1p Sec3p Sec5p Sec6p Sec8p Sec10p Sec15p Exo70p Exo84p Sec4p Chc1p Clc1p, no gene assigned.
- YBR295W_folding [cell envelope] → r_4172_complex [cytoplasm]. r_4172_complex_formation, no gene assigned.
- H2O [cytoplasm] + YBR296C_translocate_3 [cytoplasm] → YBR296C [endoplasmic reticulum] + YBR296C_sp [endoplasmic reticulum]. YBR296C Signal peptidase, no gene assigned.
- YBR296C_sp [endoplasmic reticulum] → YBR296C_sp [cytoplasm]. YBR296C_export sp to cytosol, no gene assigned.
- 8 Ubiquitin_for_Transfer [cytoplasm] + YBR296C_misf_G5 [endoplasmic reticulum] → 8 Ubiquitin [cytoplasm] + YBR296C_misf_G6 [cytoplasm]. YBR296C_Survaliancecplx formation of misfoled protein_Yos9p_Hrd1p_Hrd3p, no gene assigned.
- YBR296C_COP_coated [endoplasmic reticulum] → YBR296C_COP_coated [cytoplasm]. YBR296C_COPII_common_ERGLA_Sec12p_Sar1p_Sec23p_Sec24p_Erv29p COPII formation, no gene assigned.
- H2O [cytoplasm] + GTP [cytoplasm] + YBR296C_COP_coated [cytoplasm] → H+ [cytoplasm] + phosphate [cytoplasm] + GDP [cytoplasm] + YBR296C [Golgi]. YBR296C_COPII_common_ERGLA_Ypt1p_Uso1p_bug1p_Bet3p_Bet5p_Trs20p_Trs23p_Trs31p_Trs33p COPII fusion, no gene assigned.
- H2O [cytoplasm] + GTP [cytoplasm] + YBR296C_mature [Golgi] → H+ [cytoplasm] + phosphate [cytoplasm] + GDP [cytoplasm] + YBR296C_folding [cell envelope]. YBR296C mature LDSV Arf1p Sec3p Sec5p Sec6p Sec8p Sec10p Sec15p Exo70p Exo84p Sec4p Chc1p Clc1p, no gene assigned.
- YBR296C_folding [cell envelope] → r_1244_1_fwd_complex [cytoplasm]. r_1244_1_fwd_complex_formation, no gene assigned.
- YBR296C_folding [cell envelope] → r_1244_1_rvs_complex [cytoplasm]. r_1244_1_rvs_complex_formation, no gene assigned.
- 15 H2O [cytoplasm] + 15 ATP [cytoplasm] + YBR298C_translocate_3 [cytoplasm] → 15 H+ [cytoplasm] + 15 phosphate [cytoplasm] + 15 ADP [cytoplasm] + YBR298C [endoplasmic reticulum]. YBR298C_Post_translation_PSTA_sec_BIP_NEFS_complex, no gene assigned.
- 8 Ubiquitin_for_Transfer [cytoplasm] + YBR298C_misf_G5 [endoplasmic reticulum] → 8 Ubiquitin [cytoplasm] + YBR298C_misf_G6 [cytoplasm]. YBR298C_Survaliancecplx formation of misfoled protein_Yos9p_Hrd1p_Hrd3p, no gene assigned.
- YBR298C_COP_coated [endoplasmic reticulum] → YBR298C_COP_coated [cytoplasm]. YBR298C_COPII_common_ERGLA_Sec12p_Sar1p_Sec23p_Sec24p_Erv29p COPII formation, no gene assigned.
- H2O [cytoplasm] + GTP [cytoplasm] + YBR298C_COP_coated [cytoplasm] → H+ [cytoplasm] + phosphate [cytoplasm] + GDP [cytoplasm] + YBR298C [Golgi]. YBR298C_COPII_common_ERGLA_Ypt1p_Uso1p_bug1p_Bet3p_Bet5p_Trs20p_Trs23p_Trs31p_Trs33p COPII fusion, no gene assigned.
- H2O [cytoplasm] + GTP [cytoplasm] + YBR298C_mature [Golgi] → H+ [cytoplasm] + phosphate [cytoplasm] + GDP [cytoplasm] + YBR298C_folding [cell envelope]. YBR298C mature LDSV Arf1p Sec3p Sec5p Sec6p Sec8p Sec10p Sec15p Exo70p Exo84p Sec4p Chc1p Clc1p, no gene assigned.
- YBR298C_folding [cell envelope] → r_1227_1_complex [cytoplasm]. r_1227_1_complex_formation, no gene assigned.
- 15 H2O [cytoplasm] + 15 ATP [cytoplasm] + YBR299W_translocate_3 [cytoplasm] → 15 H+ [cytoplasm] + 15 phosphate [cytoplasm] + 15 ADP [cytoplasm] + YBR299W [endoplasmic reticulum]. YBR299W_Post_translation_PSTA_sec_BIP_NEFS_complex, no gene assigned.
- 8 Ubiquitin_for_Transfer [cytoplasm] + YBR299W_misf_G5 [endoplasmic reticulum] → 8 Ubiquitin [cytoplasm] + YBR299W_misf_G6 [cytoplasm]. YBR299W_Survaliancecplx formation of misfoled protein_Yos9p_Hrd1p_Hrd3p, no gene assigned.
- YBR299W_COP_coated [endoplasmic reticulum] → YBR299W_COP_coated [cytoplasm]. YBR299W_COPII_common_ERGLA_Sec12p_Sar1p_Sec23p_Sec24p_Erv29p COPII formation, no gene assigned.
- H2O [cytoplasm] + GTP [cytoplasm] + YBR299W_COP_coated [cytoplasm] → H+ [cytoplasm] + phosphate [cytoplasm] + GDP [cytoplasm] + YBR299W [Golgi]. YBR299W_COPII_common_ERGLA_Ypt1p_Uso1p_bug1p_Bet3p_Bet5p_Trs20p_Trs23p_Trs31p_Trs33p COPII fusion, no gene assigned.
- H2O [cytoplasm] + GTP [cytoplasm] + YBR299W_mature [Golgi] → H+ [cytoplasm] + phosphate [cytoplasm] + GDP [cytoplasm] + YBR299W_folding [cell envelope]. YBR299W mature LDSV Arf1p Sec3p Sec5p Sec6p Sec8p Sec10p Sec15p Exo70p Exo84p Sec4p Chc1p Clc1p, no gene assigned.
- YBR299W_folding [cell envelope] → r_0198_1_complex [cytoplasm]. r_0198_1_complex_formation, no gene assigned.
- YCL004W_peptide [cytoplasm] → YCL004W_peptide [mitochondrion]. Importing YCL004W into m, no gene assigned.
- YCL004W_subunit [mitochondrion] → YCL004W_subunit [cytoplasm]. export YCL004W subunit from m, no gene assigned.
- H2O [cytoplasm] + YCL005W_A_translocate_3 [cytoplasm] → YCL005W_A [endoplasmic reticulum] + YCL005W_A_sp [endoplasmic reticulum]. YCL005W_A Signal peptidase, no gene assigned.
- YCL005W_A_sp [endoplasmic reticulum] → YCL005W_A_sp [cytoplasm]. YCL005W_A_export sp to cytosol, no gene assigned.
- 8 Ubiquitin_for_Transfer [cytoplasm] + YCL005W_A_misf_G5 [endoplasmic reticulum] → 8 Ubiquitin [cytoplasm] + YCL005W_A_misf_G6 [cytoplasm]. YCL005W_A_Survaliancecplx formation of misfoled protein_Yos9p_Hrd1p_Hrd3p, no gene assigned.
- YCL005W_A_COP_coated [endoplasmic reticulum] → YCL005W_A_COP_coated [cytoplasm]. YCL005W_A_COPII_common_ERGLA_Sec12p_Sar1p_Sec23p_Sec24p_Erv29p COPII formation, no gene assigned.
- H2O [cytoplasm] + GTP [cytoplasm] + YCL005W_A_COP_coated [cytoplasm] → H+ [cytoplasm] + phosphate [cytoplasm] + GDP [cytoplasm] + YCL005W_A [Golgi]. YCL005W_A_COPII_common_ERGLA_Ypt1p_Uso1p_bug1p_Bet3p_Bet5p_Trs20p_Trs23p_Trs31p_Trs33p COPII fusion, no gene assigned.
- 4 H2O [cytoplasm] + 4 GTP [cytoplasm] + YCL005W_A_mature [Golgi] → 4 H+ [cytoplasm] + 4 phosphate [cytoplasm] + 4 GDP [cytoplasm] + YCL005W_A_folding [vacuolar membrane]. YCL005W_A_mature_Direct vacuol transit pathway_Apl6p_Aps3p_Apm3p_Apl5p_Vam3p_Clc1p_Chc1p_Arf1p_Swa2p_Vps1p, no gene assigned.
- YCL009C_peptide [cytoplasm] → YCL009C_peptide [mitochondrion]. Importing YCL009C into m, no gene assigned.
- YCL009C_subunit [mitochondrion] → YCL009C_subunit [cytoplasm]. export YCL009C subunit from m, no gene assigned.
- YCL017C_peptide [cytoplasm] → YCL017C_peptide [mitochondrion]. Importing YCL017C into m, no gene assigned.
- YCL017C_subunit [mitochondrion] → YCL017C_subunit [cytoplasm]. export YCL017C subunit from m, no gene assigned.
- 16 H2O [cytoplasm] + 16 ATP [cytoplasm] + YCL025C_translocate_3 [cytoplasm] → 16 H+ [cytoplasm] + 16 phosphate [cytoplasm] + 16 ADP [cytoplasm] + YCL025C [endoplasmic reticulum]. YCL025C_Post_translation_PSTA_sec_BIP_NEFS_complex, no gene assigned.
- 8 Ubiquitin_for_Transfer [cytoplasm] + YCL025C_misf_G5 [endoplasmic reticulum] → 8 Ubiquitin [cytoplasm] + YCL025C_misf_G6 [cytoplasm]. YCL025C_Survaliancecplx formation of misfoled protein_Yos9p_Hrd1p_Hrd3p, no gene assigned.
- YCL025C_COP_coated [endoplasmic reticulum] → YCL025C_COP_coated [cytoplasm]. YCL025C_COPII_common_ERGLA_Sec12p_Sar1p_Sec23p_Sec24p_Erv29p COPII formation, no gene assigned.
- H2O [cytoplasm] + GTP [cytoplasm] + YCL025C_COP_coated [cytoplasm] → H+ [cytoplasm] + phosphate [cytoplasm] + GDP [cytoplasm] + YCL025C [Golgi]. YCL025C_COPII_common_ERGLA_Ypt1p_Uso1p_bug1p_Bet3p_Bet5p_Trs20p_Trs23p_Trs31p_Trs33p COPII fusion, no gene assigned.
- H2O [cytoplasm] + GTP [cytoplasm] + YCL025C_mature [Golgi] → H+ [cytoplasm] + phosphate [cytoplasm] + GDP [cytoplasm] + YCL025C_folding [cell envelope]. YCL025C mature LDSV Arf1p Sec3p Sec5p Sec6p Sec8p Sec10p Sec15p Exo70p Exo84p Sec4p Chc1p Clc1p, no gene assigned.
- YCL025C_folding [cell envelope] → r_1173_1_fwd_complex [cytoplasm]. r_1173_1_fwd_complex_formation, no gene assigned.
- YCL025C_folding [cell envelope] → r_1173_1_rvs_complex [cytoplasm]. r_1173_1_rvs_complex_formation, no gene assigned.
- YCL025C_folding [cell envelope] → r_1183_2_fwd_complex [cytoplasm]. r_1183_2_fwd_complex_formation, no gene assigned.
- YCL025C_folding [cell envelope] → r_1183_2_rvs_complex [cytoplasm]. r_1183_2_rvs_complex_formation, no gene assigned.
- YCL025C_folding [cell envelope] → r_1186_1_fwd_complex [cytoplasm]. r_1186_1_fwd_complex_formation, no gene assigned.
- YCL025C_folding [cell envelope] → r_1186_1_rvs_complex [cytoplasm]. r_1186_1_rvs_complex_formation, no gene assigned.
- YCL025C_folding [cell envelope] → r_1192_3_fwd_complex [cytoplasm]. r_1192_3_fwd_complex_formation, no gene assigned.
- YCL025C_folding [cell envelope] → r_1192_3_rvs_complex [cytoplasm]. r_1192_3_rvs_complex_formation, no gene assigned.
- YCL025C_folding [cell envelope] → r_1196_1_fwd_complex [cytoplasm]. r_1196_1_fwd_complex_formation, no gene assigned.
- YCL025C_folding [cell envelope] → r_1196_1_rvs_complex [cytoplasm]. r_1196_1_rvs_complex_formation, no gene assigned.
- YCL025C_folding [cell envelope] → r_1199_1_fwd_complex [cytoplasm]. r_1199_1_fwd_complex_formation, no gene assigned.
- YCL025C_folding [cell envelope] → r_1199_1_rvs_complex [cytoplasm]. r_1199_1_rvs_complex_formation, no gene assigned.
- YCL025C_folding [cell envelope] → r_1205_3_fwd_complex [cytoplasm]. r_1205_3_fwd_complex_formation, no gene assigned.
- YCL025C_folding [cell envelope] → r_1205_3_rvs_complex [cytoplasm]. r_1205_3_rvs_complex_formation, no gene assigned.
- YCL025C_folding [cell envelope] → r_1211_3_fwd_complex [cytoplasm]. r_1211_3_fwd_complex_formation, no gene assigned.
- YCL025C_folding [cell envelope] → r_1211_3_rvs_complex [cytoplasm]. r_1211_3_rvs_complex_formation, no gene assigned.
- YCL025C_folding [cell envelope] → r_1214_2_fwd_complex [cytoplasm]. r_1214_2_fwd_complex_formation, no gene assigned.
- YCL025C_folding [cell envelope] → r_1214_2_rvs_complex [cytoplasm]. r_1214_2_rvs_complex_formation, no gene assigned.
- YCL025C_folding [cell envelope] → r_1215_2_fwd_complex [cytoplasm]. r_1215_2_fwd_complex_formation, no gene assigned.
- YCL025C_folding [cell envelope] → r_1215_2_rvs_complex [cytoplasm]. r_1215_2_rvs_complex_formation, no gene assigned.
- YCL025C_folding [cell envelope] → r_1217_1_fwd_complex [cytoplasm]. r_1217_1_fwd_complex_formation, no gene assigned.
- YCL025C_folding [cell envelope] → r_1217_1_rvs_complex [cytoplasm]. r_1217_1_rvs_complex_formation, no gene assigned.
- YCL025C_folding [cell envelope] → r_1218_2_fwd_complex [cytoplasm]. r_1218_2_fwd_complex_formation, no gene assigned.
- YCL025C_folding [cell envelope] → r_1218_2_rvs_complex [cytoplasm]. r_1218_2_rvs_complex_formation, no gene assigned.
- YCL025C_folding [cell envelope] → r_1223_3_fwd_complex [cytoplasm]. r_1223_3_fwd_complex_formation, no gene assigned.
- YCL025C_folding [cell envelope] → r_1223_3_rvs_complex [cytoplasm]. r_1223_3_rvs_complex_formation, no gene assigned.
- YCL025C_folding [cell envelope] → r_1224_3_fwd_complex [cytoplasm]. r_1224_3_fwd_complex_formation, no gene assigned.
- YCL025C_folding [cell envelope] → r_1224_3_rvs_complex [cytoplasm]. r_1224_3_rvs_complex_formation, no gene assigned.
- 3 H2O [cytoplasm] + 3 ATP [cytoplasm] + YCL035C_translocate_3 [cytoplasm] → 3 H+ [cytoplasm] + 3 phosphate [cytoplasm] + 3 ADP [cytoplasm] + YCL035C [endoplasmic reticulum]. YCL035C_Post_translation_PSTA_sec_BIP_NEFS_complex, no gene assigned.
- 8 Ubiquitin_for_Transfer [cytoplasm] + YCL035C_DSB_misf_G5 [endoplasmic reticulum] → 8 Ubiquitin [cytoplasm] + YCL035C_DSB_misf_G6 [cytoplasm]. YCL035C_DSB_Survaliancecplx formation of misfoled protein_Yos9p_Hrd1p_Hrd3p, no gene assigned.
- YCL035C_DSB_COP_coated [endoplasmic reticulum] → YCL035C_DSB_COP_coated [cytoplasm]. YCL035C_DSB_COPII_common_ERGLA_Sec12p_Sar1p_Sec23p_Sec24p_Erv29p COPII formation, no gene assigned.
- H2O [cytoplasm] + GTP [cytoplasm] + YCL035C_DSB_COP_coated [cytoplasm] → H+ [cytoplasm] + phosphate [cytoplasm] + GDP [cytoplasm] + YCL035C_DSB [Golgi]. YCL035C_DSB_COPII_common_ERGLA_Ypt1p_Uso1p_bug1p_Bet3p_Bet5p_Trs20p_Trs23p_Trs31p_Trs33p COPII fusion, no gene assigned.
- YCL035C_DSB_mature [Golgi] → YCL035C_folding [cytoplasm]. YCL035C DSB mature transportFromGolgiToOthercompartment, no gene assigned.
- 13 H2O [cytoplasm] + 13 ATP [cytoplasm] + YCL038C_translocate_3 [cytoplasm] → 13 H+ [cytoplasm] + 13 phosphate [cytoplasm] + 13 ADP [cytoplasm] + YCL038C [endoplasmic reticulum]. YCL038C_Post_translation_PSTA_sec_BIP_NEFS_complex, no gene assigned.
- 8 Ubiquitin_for_Transfer [cytoplasm] + YCL038C_misf_G5 [endoplasmic reticulum] → 8 Ubiquitin [cytoplasm] + YCL038C_misf_G6 [cytoplasm]. YCL038C_Survaliancecplx formation of misfoled protein_Yos9p_Hrd1p_Hrd3p, no gene assigned.
- YCL038C_COP_coated [endoplasmic reticulum] → YCL038C_COP_coated [cytoplasm]. YCL038C_COPII_common_ERGLA_Sec12p_Sar1p_Sec23p_Sec24p_Erv29p COPII formation, no gene assigned.
- H2O [cytoplasm] + GTP [cytoplasm] + YCL038C_COP_coated [cytoplasm] → H+ [cytoplasm] + phosphate [cytoplasm] + GDP [cytoplasm] + YCL038C [Golgi]. YCL038C_COPII_common_ERGLA_Ypt1p_Uso1p_bug1p_Bet3p_Bet5p_Trs20p_Trs23p_Trs31p_Trs33p COPII fusion, no gene assigned.
- 4 H2O [cytoplasm] + 4 GTP [cytoplasm] + YCL038C_mature [Golgi] → 4 H+ [cytoplasm] + 4 phosphate [cytoplasm] + 4 GDP [cytoplasm] + YCL038C_folding [vacuolar membrane]. YCL038C_mature_Direct vacuol transit pathway_Apl6p_Aps3p_Apm3p_Apl5p_Vam3p_Clc1p_Chc1p_Arf1p_Swa2p_Vps1p, no gene assigned.
- YCL038C_folding [vacuolar membrane] → r_1202_fwd_complex [cytoplasm]. r_1202_fwd_complex_formation, no gene assigned.
- YCL038C_folding [vacuolar membrane] → r_1202_rvs_complex [cytoplasm]. r_1202_rvs_complex_formation, no gene assigned.
- YCL038C_folding [vacuolar membrane] → r_1208_fwd_complex [cytoplasm]. r_1208_fwd_complex_formation, no gene assigned.
- YCL038C_folding [vacuolar membrane] → r_1208_rvs_complex [cytoplasm]. r_1208_rvs_complex_formation, no gene assigned.
- YCL038C_folding [vacuolar membrane] → r_1220_fwd_complex [cytoplasm]. r_1220_fwd_complex_formation, no gene assigned.
- YCL038C_folding [vacuolar membrane] → r_1220_rvs_complex [cytoplasm]. r_1220_rvs_complex_formation, no gene assigned.
- H2O [cytoplasm] + YCL043C_translocate_3 [cytoplasm] → YCL043C [endoplasmic reticulum] + YCL043C_sp [endoplasmic reticulum]. YCL043C Signal peptidase, no gene assigned.
- YCL043C_sp [endoplasmic reticulum] → YCL043C_sp [cytoplasm]. YCL043C_export sp to cytosol, no gene assigned.
- 8 Ubiquitin_for_Transfer [cytoplasm] + YCL043C_DSB_M9_misf_G5 [endoplasmic reticulum] → 8 Ubiquitin [cytoplasm] + YCL043C_DSB_M9_misf_G6 [cytoplasm]. YCL043C_DSB_M9_Survaliancecplx formation of misfoled protein_Yos9p_Hrd1p_Hrd3p, no gene assigned.
- YCL043C_DSB_M9_misf_G6 [cytoplasm] → 10 N-acetyl-alpha-D-glucosamine 1-phosphate [cytoplasm] + 35 D-mannose [endoplasmic reticulum] + YCL043C_misfolding [cytoplasm]. YCL043C DSB M9 ERAD sec Dsk2p Rad23p Png1p Uba1p complex, no gene assigned.
- YCL043C_DSB_M8_COP_coated [endoplasmic reticulum] → YCL043C_DSB_M8_COP_coated [cytoplasm]. YCL043C_DSB_M8_COPII_common_ERGLA_Sec12p_Sar1p_Sec23p_Sec24p_Erv29p COPII formation, no gene assigned.
- H2O [cytoplasm] + GTP [cytoplasm] + YCL043C_DSB_M8_COP_coated [cytoplasm] → H+ [cytoplasm] + phosphate [cytoplasm] + GDP [cytoplasm] + YCL043C_DSB_M8 [Golgi]. YCL043C_DSB_M8_COPII_common_ERGLA_Ypt1p_Uso1p_bug1p_Bet3p_Bet5p_Trs20p_Trs23p_Trs31p_Trs33p COPII fusion, no gene assigned.
- 2 H2O [cytoplasm] + 2 GTP [cytoplasm] + YCL043C_DSB_M8_GNG_G4_mature [Golgi] → 2 H+ [cytoplasm] + 2 phosphate [cytoplasm] + 2 GDP [cytoplasm] + YCL043C_DSB_M8_GNG_G4_mature_COPI_G1 [cytoplasm]. YCL043C DSB M8 GNG G4 mature GLER COPI formation Arf1p Gea1p Gea2p Rer1p Erd2p Cop1p Sec26p Sec27p Sec21p Ret2p Sec28p Ret3p, no gene assigned.
- YCL043C_DSB_M8_GNG_G4_mature_COPI_G1 [cytoplasm] → YCL043C_mature [endoplasmic reticulum]. YCL043C DSB M8 GNG G4 mature GLER COPI uncoating and fission Rer1p Ret2p Cop1p Sec27p Sec21p Bet1p, no gene assigned.
- YCL047C_peptide [cytoplasm] → YCL047C_peptide [nucleus]. Importing YCL047C into n, no gene assigned.
- YCL047C_subunit [nucleus] → YCL047C_subunit [cytoplasm]. export YCL047C subunit from n, no gene assigned.
- YCL050C_peptide [cytoplasm] → YCL050C_peptide [nucleus]. Importing YCL050C into n, no gene assigned.
- YCL050C_subunit [nucleus] → YCL050C_subunit [cytoplasm]. export YCL050C subunit from n, no gene assigned.
- H2O [cytoplasm] + YCL052C_translocate_3 [cytoplasm] → YCL052C [endoplasmic reticulum] + YCL052C_sp [endoplasmic reticulum]. YCL052C Signal peptidase, no gene assigned.
- YCL052C_sp [endoplasmic reticulum] → YCL052C_sp [cytoplasm]. YCL052C_export sp to cytosol, no gene assigned.
- 8 Ubiquitin_for_Transfer [cytoplasm] + YCL052C_M9_misf_G5 [endoplasmic reticulum] → 8 Ubiquitin [cytoplasm] + YCL052C_M9_misf_G6 [cytoplasm]. YCL052C M9 ERADM sec Sbh1p Sss1p Ssh1p Cdc48p Ubx2p Ufd1p Npl4p complex, no gene assigned.
- YCL052C_M9_misf_G6 [cytoplasm] → 10 N-acetyl-alpha-D-glucosamine 1-phosphate [cytoplasm] + 35 D-mannose [endoplasmic reticulum] + YCL052C_misfolding [cytoplasm]. YCL052C M9 ERAD sec Dsk2p Rad23p Png1p Uba1p complex, no gene assigned.
- YCL052C_M8_COP_coated [endoplasmic reticulum] → YCL052C_M8_COP_coated [cytoplasm]. YCL052C_M8_COPII_common_ERGLA_Sec12p_Sar1p_Sec23p_Sec24p_Erv29p COPII formation, no gene assigned.
- H2O [cytoplasm] + GTP [cytoplasm] + YCL052C_M8_COP_coated [cytoplasm] → H+ [cytoplasm] + phosphate [cytoplasm] + GDP [cytoplasm] + YCL052C_M8 [Golgi]. YCL052C_M8_COPII_common_ERGLA_Ypt1p_Uso1p_bug1p_Bet3p_Bet5p_Trs20p_Trs23p_Trs31p_Trs33p COPII fusion, no gene assigned.
- 2 H2O [cytoplasm] + 2 GTP [cytoplasm] + YCL052C_M8_GNG_G4_mature [Golgi] → 2 H+ [cytoplasm] + 2 phosphate [cytoplasm] + 2 GDP [cytoplasm] + YCL052C_M8_GNG_G4_mature_COPI_G1 [cytoplasm]. YCL052C M8 GNG G4 mature GLER COPI formation Arf1p Gea1p Gea2p Rer1p Erd2p Cop1p Sec26p Sec27p Sec21p Ret2p Sec28p Ret3p, no gene assigned.
- YCL052C_M8_GNG_G4_mature_COPI_G1 [cytoplasm] → YCL052C_mature [endoplasmic reticulum]. YCL052C M8 GNG G4 mature GLER COPI uncoating and fission Rer1p Ret2p Cop1p Sec27p Sec21p Bet1p, no gene assigned.
- YCL052C_mature [endoplasmic reticulum] → YCL052C_folding [endoplasmic reticulum membrane]. YCL052C_M8_GNG_G4_mature_GLER3_final demand, no gene assigned.
- YCL052C_folding [endoplasmic reticulum membrane] + YJR013W_folding [endoplasmic reticulum membrane] → r_0519_fwd_complex [cytoplasm]. r_0519_fwd_complex_formation, no gene assigned.
- YCL052C_folding [endoplasmic reticulum membrane] + YJR013W_folding [endoplasmic reticulum membrane] → r_0519_rvs_complex [cytoplasm]. r_0519_rvs_complex_formation, no gene assigned.
- YCL052C_folding [endoplasmic reticulum membrane] + YJR013W_folding [endoplasmic reticulum membrane] + YLR242C_folding [endoplasmic reticulum membrane] → r_4704_complex [cytoplasm]. r_4704_complex_formation, no gene assigned.
- YCL064C_peptide [cytoplasm] → YCL064C_peptide [mitochondrion]. Importing YCL064C into m, no gene assigned.
- YCL064C_subunit [mitochondrion] → YCL064C_subunit [cytoplasm]. export YCL064C subunit from m, no gene assigned.
- H2O [cytoplasm] + YCL069W_translocate_3 [cytoplasm] → YCL069W [endoplasmic reticulum] + YCL069W_sp [endoplasmic reticulum]. YCL069W Signal peptidase, no gene assigned.
- YCL069W_sp [endoplasmic reticulum] → YCL069W_sp [cytoplasm]. YCL069W_export sp to cytosol, no gene assigned.
- 8 Ubiquitin_for_Transfer [cytoplasm] + YCL069W_M9_misf_G5 [endoplasmic reticulum] → 8 Ubiquitin [cytoplasm] + YCL069W_M9_misf_G6 [cytoplasm]. YCL069W_M9_Survaliancecplx formation of misfoled protein_Yos9p_Hrd1p_Hrd3p, no gene assigned.
- YCL069W_M9_misf_G6 [cytoplasm] → 2 N-acetyl-alpha-D-glucosamine 1-phosphate [cytoplasm] + 7 D-mannose [endoplasmic reticulum] + YCL069W_misfolding [cytoplasm]. YCL069W M9 ERAD sec Dsk2p Rad23p Png1p Uba1p complex, no gene assigned.
- YCL069W_M8_COP_coated [endoplasmic reticulum] → YCL069W_M8_COP_coated [cytoplasm]. YCL069W_M8_COPII_common_ERGLA_Sec12p_Sar1p_Sec23p_Sec24p_Erv29p COPII formation, no gene assigned.
- H2O [cytoplasm] + GTP [cytoplasm] + YCL069W_M8_COP_coated [cytoplasm] → H+ [cytoplasm] + phosphate [cytoplasm] + GDP [cytoplasm] + YCL069W_M8 [Golgi]. YCL069W_M8_COPII_common_ERGLA_Ypt1p_Uso1p_bug1p_Bet3p_Bet5p_Trs20p_Trs23p_Trs31p_Trs33p COPII fusion, no gene assigned.